Vitamin B2 metabolism in Escherichia coli O104 H4 str 11 02030
Subsystem of AGORA2 Escherichia coli O104 H4 str 11 02030, a genome-scale metabolic model of Escherichia coli O104 H4 str 11 02030, version 2.01. It holds 14 reactions and 18 genes.

1. 3,4-Dihydroxy-2-butanone-4-phosphate synthase, EC 4.1.99.12
   D-ribulose 5-phosphate(2-) -> 3,4-dihydroxy-2-butanone 4-phosphate + Formate + H+  (cytosol)
   Genes: 1240768.3.1480_6.peg

2. riboflavin synthase, EC 2.5.1.9
   4-(1-D-Ribitylamino)-5-aminouracil + 3,4-dihydroxy-2-butanone 4-phosphate -> 6,7-Dimethyl-8-(1-D-ribityl)lumazine + 2 H2O + phosphate  (cytosol)
   Genes: 1240768.3.3719_8.peg

3. riboflavin synthase, EC 2.5.1.9
   2 6,7-Dimethyl-8-(1-D-ribityl)lumazine -> 4-(1-D-Ribitylamino)-5-aminouracil + Riboflavin  (cytosol)
   Genes: 1240768.3.5224_10.peg

4. Riboflavin Kinase, EC 2.7.1.26
   ATP + Riboflavin -> ADP + FMN + H+  (cytosol)
   Genes: 1240768.3.3291_19_17.peg

5. FMN Adenylyltransferase, EC 2.7.7.2
   ATP + FMN + H+ -> FAD + Diphosphate  (cytosol)
   Genes: 1240768.3.3291_19_17.peg

6. FMN reductase, EC 1.5.1.29
   FMN + H+ + NADH -> Reduced FMN + NAD+  (cytosol)
   Genes: WP_001028096.1 or BAE56_RS21825

7. diaminohydroxyphosphoribosylaminopryrimidine deaminase (25drapp), EC 3.5.4.26
   2,5-Diamino-6-(ribosylamino)-4-(3H)-pyrimidinone 5-phosphate + H2O + H+ -> 5-Amino-6-(5-phosphoribosylamino)uracil + Ammonium  (cytosol)
   Genes: 1240768.3.3718_2_5.peg

8. 5-amino-6-(5-phosphoribosylamino)uracil reductase, EC 1.1.1.193
   5-Amino-6-(5-phosphoribosylamino)uracil + H+ + NADPH -> 5-Amino-6-(5-phosphoribitylamino)uracil + NADP+  (cytosol)
   Genes: 1240768.3.3718_2_5.peg

9. pyrimidine phosphatase, EC 3.1.3.-
   5-Amino-6-(5-phosphoribitylamino)uracil + H2O -> 4-(1-D-Ribitylamino)-5-aminouracil + phosphate  (cytosol)
   Genes: WP_001299673.1

10. Ferroxidase, EC 1.16.3.1
   4 Fe2+ + 4 H+ + O2 -> 4 Fe3+ + 2 H2O  (cytosol)
   Genes: BAE56_RS21175

11. GTP cyclohydrolase II, EC 3.5.4.25
   GTP + 3 H2O -> 2,5-Diamino-6-hydroxy-4-(5-phosphoribosylamino)-pyrimidine + Formate + 2 H+ + Diphosphate  (cytosol)
   Genes: 1240768.3.4726.peg

12. diaminohydroxyphosphoribosylaminopyrimidine deaminase, EC 3.5.4.26
   2,5-Diamino-6-hydroxy-4-(5-phosphoribosylamino)-pyrimidine + H2O + H+ -> 5-Amino-6-(5-phosphoribosylamino)uracil + Ammonium  (cytosol)
   Genes: (BAE56_RS18450 and BAE56_RS18450) or (BAE56_RS06030 or WP_001295158.1)

13. GTP diphosphokinase, EC 2.7.6.5
   ATP + GTP -> AMP + Guanosine 3-diphosphate 5-triphosphate + H+  (cytosol)
   Genes: BAE56_RS05465 or BAE56_RS10595 or WP_000226815.1

14. 5-Nucleotidase (dTMP), EC 3.1.3.35, 3.1.3.5, 3.1.3.89
   H2O + NMN -> phosphate + N-Ribosylnicotinamide  (cytosol)
   Genes: BAE56_RS18805 or BAE56_RS14090

Genes: 1240768.3.3718_2_5.peg, 1240768.3.1480_6.peg, BAE56_RS18450, BAE56_RS06030, WP_001295158.1, BAE56_RS21175, 1240768.3.3291_19_17.peg, WP_001028096.1, BAE56_RS21825, 1240768.3.4726.peg, BAE56_RS05465, BAE56_RS10595, WP_000226815.1, BAE56_RS18805, BAE56_RS14090, WP_001299673.1, 1240768.3.3719_8.peg, 1240768.3.5224_10.peg